One subsystem of AGORA2 Lachnoclostridium nov ERR1022392, a genome-scale metabolic model of Lachnoclostridium nov ERR1022392, version 2.01: 5 reactions and 25 genes.
Reactions are grouped by the subsystem they have in other AGORA2 strains.

reaction | equation | compartment | EC | gene rule | PMID
S Propane 1 2 diol dehydratase | (S)-propane-1,2-diol => H2O + Propanal | cytoplasm | 4.2.1.28 | ERR1022392.contigs.RAST.CDS.2135 or ERR1022392.contigs.RAST.CDS.2136 | -
Acetoacetyl Coenzyme A:Acetate Coa-Transferase | Acetoacetate + ATP + CoA => Acetoacetyl-CoA + AMP + Diphosphate | cytoplasm | 6.2.1.16 | unknown gene and (ERR1022392.contigs.RAST.CDS.2649 or ERR1022392.contigs.RAST.CDS.561 or ERR1022392.contigs.RAST.CDS.3840 or ERR1022392.contigs.RAST.CDS.4945 or ERR1022392.contigs.RAST.CDS.3843) | -
2-Oxobutanoate formate lyase | 2-Oxobutanoate + CoA => Formate + Propanoyl-CoA | cytoplasm | 2.3.1.54 | ERR1022392.contigs.RAST.CDS.3511 or ERR1022392.contigs.RAST.CDS.3050 or ERR1022392.contigs.RAST.CDS.1598 or ERR1022392.contigs.RAST.CDS.2909 or ERR1022392.contigs.RAST.CDS.4093 or ERR1022392.contigs.RAST.CDS.4075 or ERR1022392.contigs.RAST.CDS.1876 or ERR1022392.contigs.RAST.CDS.1655 or ERR1022392.contigs.RAST.CDS.517 or ERR1022392.contigs.RAST.CDS.1337 or ERR1022392.contigs.RAST.CDS.203 or ERR1022392.contigs.RAST.CDS.3905 or ERR1022392.contigs.RAST.CDS.2847 or ERR1022392.contigs.RAST.CDS.1804 or ERR1022392.contigs.RAST.CDS.1875 or ERR1022392.contigs.RAST.CDS.2972 | -
Phosphate acetyltransferase | phosphate + Propanoyl-CoA => CoA + Propanoyl phosphate | cytoplasm | 2.3.1.8 | ERR1022392.contigs.RAST.CDS.3700 | -
Propionate kinase | ADP + Propanoyl phosphate <=> ATP + Propionate | cytoplasm | 2.7.2.1 | ERR1022392.contigs.RAST.CDS.3699 | -

Genes: ERR1022392.contigs.RAST.CDS.2135, ERR1022392.contigs.RAST.CDS.2136, ERR1022392.contigs.RAST.CDS.2649, ERR1022392.contigs.RAST.CDS.561, ERR1022392.contigs.RAST.CDS.3840, ERR1022392.contigs.RAST.CDS.4945, ERR1022392.contigs.RAST.CDS.3843, ERR1022392.contigs.RAST.CDS.3511, ERR1022392.contigs.RAST.CDS.3050, ERR1022392.contigs.RAST.CDS.1598, ERR1022392.contigs.RAST.CDS.2909, ERR1022392.contigs.RAST.CDS.4093, ERR1022392.contigs.RAST.CDS.4075, ERR1022392.contigs.RAST.CDS.1876, ERR1022392.contigs.RAST.CDS.1655, ERR1022392.contigs.RAST.CDS.517, ERR1022392.contigs.RAST.CDS.1337, ERR1022392.contigs.RAST.CDS.203, ERR1022392.contigs.RAST.CDS.3905, ERR1022392.contigs.RAST.CDS.2847, ERR1022392.contigs.RAST.CDS.1804, ERR1022392.contigs.RAST.CDS.1875, ERR1022392.contigs.RAST.CDS.2972, ERR1022392.contigs.RAST.CDS.3699, ERR1022392.contigs.RAST.CDS.3700

Subsystem: Propanoate metabolism